Pathway: RNA polymerase - Synechococcus sp. PCC 6312
KEGG pathway syne03020
Organism: Synechococcus sp. PCC 6312 (Prokaryotes > Bacteria > Cyanobacteriota > Synechococcus)
Projected from a reference pathway through KEGG orthologs, so not all of it need apply to this organism.
Class: Genetic Information Processing > Transcription

Genes:
- Syn6312_1246: DNA-directed RNA polymerase subunit beta [K03043; EC 2.7.7.6]
- Syn6312_1244: DNA-directed RNA polymerase subunit beta' [K03046; EC 2.7.7.6]
- Syn6312_1245: DNA-directed RNA polymerase gamma chain [K03046; EC 2.7.7.6]
- Syn6312_3168: DNA-directed RNA polymerase, alpha subunit [K03040; EC 2.7.7.6]
- Syn6312_0522: DNA-directed RNA polymerase, subunit K/omega [K03060; EC 2.7.7.6]
